One subsystem of AGORA2 Lactobacillus brevis DSM 20054, a genome-scale metabolic model of Lactobacillus brevis DSM 20054, version 2.01: 5 reactions and 1 gene.
Reactions are grouped by the subsystem they have in other AGORA2 strains.

1. dihydrodipicolinate synthase, EC 4.3.3.7
   L-Aspartate 4-semialdehyde + Pyruvate → 2,3-Dihydrodipicolinate + 2 Water + proton  (cytoplasm)

2. dihydrodipicolinate reductase (NADPH), EC 1.3.1.26
   2,3-Dihydrodipicolinate + proton + Nicotinamide adenine dinucleotide phosphate - reduced → Nicotinamide adenine dinucleotide phosphate + 2,3,4,5-Tetrahydrodipicolinate  (cytoplasm)

3. 2,3,4,5-Tetrahydrodipicolinate conversion to L-2-Amino-6-oxopimelate (spontaneous)
   Water + proton + 2,3,4,5-Tetrahydrodipicolinate → L-2-Amino-6-oxopimelate  (cytoplasm)

4. L-2-Amino-6-oxopimelate conversion to 2,3,4,5-Tetrahydrodipicolinate (spontaneous)
   L-2-Amino-6-oxopimelate → Water + proton + 2,3,4,5-Tetrahydrodipicolinate  (cytoplasm)

5. succinyl-diaminopimelate desuccinylase, EC 3.5.1.18
   Water + N-Succinyl-LL-2,6-diaminoheptanedioate → LL-2,6-Diaminoheptanedioate + Succinate  (cytoplasm)
   Genes: FC61_RS10690

Subsystem: Lysine metabolism